A KEGG organism pathway
Organism: Haemophilus influenzae F3047 (nontypeable) (Prokaryotes > Bacteria > other Gammaproteobacteria > Haemophilus)
Projected from a reference pathway through KEGG orthologs, so not all of it need apply to this organism.

## Reaction sequence 1
1. Pyruvate => (S)-2-Acetolactate. (S)-2-Acetolactate + CO2 <=> 2 Pyruvate (R00226, EC 2.2.1.6). Catalysed by acetolactate synthase I/II/III large subunit: HICON_00180; acetolactate synthase I/III small subunit: HICON_00170.
2. (S)-2-Acetolactate <=> 3-Hydroxy-3-methyl-2-oxobutanoic acid (R05071, EC 1.1.1.86). Catalysed by ketol-acid reductoisomerase: HICON_08060.
3. 3-Hydroxy-3-methyl-2-oxobutanoic acid <=> (R)-2,3-Dihydroxy-3-methylbutanoate. (R)-2,3-Dihydroxy-3-methylbutanoate + NADP+ <=> 3-Hydroxy-3-methyl-2-oxobutanoic acid + NADPH + H+ (R04440, EC 1.1.1.86). Catalysed by ketol-acid reductoisomerase: HICON_08060.
Alternative to steps 2-3: (S)-2-Acetolactate => (R)-2,3-Dihydroxy-3-methylbutanoate. (R)-2,3-Dihydroxy-3-methylbutanoate + NADP+ <=> (S)-2-Acetolactate + NADPH + H+ (R04439, EC 1.1.1.86). Catalysed by ketol-acid reductoisomerase: HICON_08060.
4. (R)-2,3-Dihydroxy-3-methylbutanoate => 3-Methyl-2-oxobutanoic acid. (R)-2,3-Dihydroxy-3-methylbutanoate <=> 3-Methyl-2-oxobutanoic acid + H2O (R04441, EC 4.2.1.9). Catalysed by dihydroxy-acid dehydratase: HICON_06600.
5. 3-Methyl-2-oxobutanoic acid => L-Valine. L-Valine + 2-Oxoglutarate <=> 3-Methyl-2-oxobutanoic acid + L-Glutamate (R01214, EC 2.6.1.42). Catalysed by branched-chain amino acid aminotransferase: HICON_01040.
6. New starting compound: 2-Oxobutanoate => (S)-2-Aceto-2-hydroxybutanoate. Pyruvate + 2-Oxobutanoate <=> (S)-2-Aceto-2-hydroxybutanoate + CO2 (R08648, EC 2.2.1.6). Catalysed by acetolactate synthase I/II/III large subunit: HICON_00180; acetolactate synthase I/III small subunit: HICON_00170.
7. (S)-2-Aceto-2-hydroxybutanoate <=> (R)-3-Hydroxy-3-methyl-2-oxopentanoate (R05069, EC 1.1.1.86). Catalysed by ketol-acid reductoisomerase: HICON_08060.
8. (R)-3-Hydroxy-3-methyl-2-oxopentanoate <=> (R)-2,3-Dihydroxy-3-methylpentanoate. (R)-2,3-Dihydroxy-3-methylpentanoate + NADP+ <=> (R)-3-Hydroxy-3-methyl-2-oxopentanoate + NADPH + H+ (R05068, EC 1.1.1.86). Catalysed by ketol-acid reductoisomerase: HICON_08060.
9. (R)-2,3-Dihydroxy-3-methylpentanoate => (S)-3-Methyl-2-oxopentanoic acid. (R)-2,3-Dihydroxy-3-methylpentanoate <=> (S)-3-Methyl-2-oxopentanoic acid + H2O (R05070, EC 4.2.1.9). Catalysed by dihydroxy-acid dehydratase: HICON_06600.
10. (S)-3-Methyl-2-oxopentanoic acid => L-Isoleucine. L-Isoleucine + 2-Oxoglutarate <=> (S)-3-Methyl-2-oxopentanoic acid + L-Glutamate (R02199, EC 2.6.1.42). Catalysed by branched-chain amino acid aminotransferase: HICON_01040.

## Reaction sequence 2
1. 3-Methyl-2-oxobutanoic acid + Acetyl-CoA => alpha-Isopropylmalate. alpha-Isopropylmalate + CoA <=> Acetyl-CoA + 3-Methyl-2-oxobutanoic acid + H2O (R01213, EC 2.3.3.13). Catalysed by 2-isopropylmalate synthase: HICON_04140.
2. alpha-Isopropylmalate <=> (2R,3S)-3-Isopropylmalate. alpha-Isopropylmalate <=> 2-Isopropylmaleate + H2O (R03968, EC 4.2.1.33). Catalysed by 3-isopropylmalate/(R)-2-methylmalate dehydratase large subunit: HICON_04120; 3-isopropylmalate/(R)-2-methylmalate dehydratase small subunit: HICON_04110. Then: (2R,3S)-3-Isopropylmalate <=> 2-Isopropylmaleate + H2O (R04001, EC 4.2.1.33). Catalysed by 3-isopropylmalate/(R)-2-methylmalate dehydratase large subunit: HICON_04120; 3-isopropylmalate/(R)-2-methylmalate dehydratase small subunit: HICON_04110.
3. (2R,3S)-3-Isopropylmalate => 4-Methyl-2-oxopentanoate. (2R,3S)-3-Isopropylmalate + NAD+ <=> (2S)-2-Isopropyl-3-oxosuccinate + NADH + H+ (R04426, EC 1.1.1.85). Catalysed by 3-isopropylmalate dehydrogenase: HICON_04130. Then: 4-Methyl-2-oxopentanoate + CO2 <=> (2S)-2-Isopropyl-3-oxosuccinate (R01652). Non-enzymatic.

## Reaction sequence 3 (genes listed for only part of it)
1. Pyruvate => (R)-2-Methylmalate. Reaction R07399. No gene is listed for this step.
2. (R)-2-Methylmalate => 2-Methylmaleate. (R)-2-Methylmalate <=> 2-Methylmaleate + H2O (R03896, EC 4.2.1.35). Catalysed by 3-isopropylmalate/(R)-2-methylmalate dehydratase large subunit: HICON_04120; 3-isopropylmalate/(R)-2-methylmalate dehydratase small subunit: HICON_04110.
3. 2-Methylmaleate => D-erythro-3-Methylmalate. 2-Methylmaleate + H2O <=> D-erythro-3-Methylmalate (R03898, EC 4.2.1.35). Catalysed by 3-isopropylmalate/(R)-2-methylmalate dehydratase large subunit: HICON_04120; 3-isopropylmalate/(R)-2-methylmalate dehydratase small subunit: HICON_04110.
4. D-erythro-3-Methylmalate => 2-Oxobutanoate. 2-Oxobutanoate + CO2 + NADH + H+ <=> D-erythro-3-Methylmalate + NAD+ (R00994, EC 1.1.1.85). Catalysed by 3-isopropylmalate dehydrogenase: HICON_04130.

## Further reactions
L-Threonine => 2-Oxobutanoate. L-Threonine <=> 2-Oxobutanoate + Ammonia (R00996, EC 4.3.1.19). Catalysed by threonine dehydratase: HICON_06590.
3-Methyl-2-oxobutanoic acid <=> L-Valine. L-Valine + Pyruvate <=> 3-Methyl-2-oxobutanoic acid + L-Alanine (R01215, EC 2.6.1.66). Catalysed by alanine-synthesizing transaminase: HICON_11890.
L-Leucine <=> 4-Methyl-2-oxopentanoate. L-Leucine + 2-Oxoglutarate <=> 4-Methyl-2-oxopentanoate + L-Glutamate (R01090, EC 2.6.1.42). Catalysed by branched-chain amino acid aminotransferase: HICON_01040.

The pathway described above: Valine, leucine and isoleucine biosynthesis - Haemophilus influenzae F3047 (nontypeable)
KEGG pathway hil00290
Class: Metabolism > Amino acid metabolism

## Modules complete in this genome
Valine/isoleucine biosynthesis, pyruvate => valine / 2-oxobutanoate => isoleucine (M00019)
Isoleucine biosynthesis, threonine => 2-oxobutanoate => isoleucine (M00570)
Leucine biosynthesis, 2-oxoisovalerate => 2-oxoisocaproate (M00432)
